iSynCJ816 (SBRG/bigg_models_data): genome-scale metabolic model of Synechocystis sp. PCC 6803
File iSynCJ816.xml in the GitHub repository SBRG/bigg_models_data.

The model has 1045 reactions, 929 metabolites and 816 genes. Metabolites by compartment: cytosol 768, periplasm 53, extracellular 53, thylakoidMembrane 29, cytosolicMembrane 10, carboxysome 9, thylakoidLumen 7.
The model file names no subsystems; reactions are grouped by the subsystem or pathway that their identifiers have in BiGG, VMH, KEGG or MetaCyc, so a group may be only a fragment of its pathway.

Subsystems (reactions, genes):
- Reactions with no subsystem: 228, 219
- Transport: 78, 154
- Cell Envelope Biosynthesis: 68, 31
- Cofactor and Prosthetic Group Biosynthesis: 65, 63
- Transport, Outer Membrane Porin: 43, 10
- Nucleotide Salvage Pathway: 38, 28
- Exchange/demand reaction: 35, 0
- Arginine and proline metabolism: 30, 25
- Glycerophospholipid metabolism: 24, 6
- Transport, Inner Membrane: 23, 38
- Exchange and demand reactions: 21, 0
- Glycolysis / Gluconeogenesis: 20, 30
- Porphyrin and chlorophyll metabolism: 19, 18
- Alternate Carbon Metabolism: 19, 18
- tRNA charging: 19, 22
- Purine and Pyrimidine Biosynthesis: 18, 19
- Tyrosine, Tryptophan, and Phenylalanine Metabolism: 17, 18
- Oxidative Phosphorylation: 13, 54
- Folate Metabolism: 12, 10
- Pentose phosphate pathway: 12, 13
- Inorganic Ion Transport and Metabolism: 12, 46
- Valine, leucine, and isoleucine metabolism: 11, 8
- Carotenoid biosynthesis: 11, 6
- Histidine metabolism: 11, 12
- Threonine and Lysine Metabolism: 10, 10
- Sulfolipid Biosynthesis: 10, 2
- Galactolipids metabolism: 8, 1
- Citric Acid Cycle: 7, 7
- Glutamate metabolism: 6, 10
- Pyruvate metabolism: 6, 5
- Ubiquinone and other pterpenoids biosynthesis: 6, 4
- Glyoxylate and dicarboxylate metabolism: 5, 8
- Alanine and Aspartate Metabolism: 5, 6
- Cysteine Metabolism: 5, 6
- Methionine Metabolism: 5, 3
- Lipopolysaccharide Biosynthesis / Recycling: 5, 5
- Photosynthesis: 5, 16
- Nitrogen metabolism: 4, 4
- Starch and sucrose metabolism: 4, 4
- Terpenoid backbone biosynthesis: 4, 3
- Fructose and mannose metabolism: 3, 5
- Membrane Lipid Metabolism: 3, 4
- Methylglyoxal Metabolism: 3, 4
- Vitamins and Cofactor Biosynthesis: 3, 2
- Glycine, serine, alanine, and threonine metabolism: 2, 2
- Anaplerotic Reactions: 2, 2
- Glutathione metabolism: 2, 3
- Nucleotides: 2, 2
- Glycine, serine and threonine metabolism: 2, 2
- Glycine and Serine Metabolism: 2, 2
- Glyoxylate Metabolism: 2, 2
- Galactose metabolism: 2, 1
- Glycogen and sucrose metabolism: 2, 2
- NAD Metabolism: 2, 2
- Peptidoglycan biosynthesis: 2, 3
- Central Metabolism: 2, 3
- Photorespiration/Glyoxylate Degredation: 2, 2
- Purine synthesis: 2, 2
- Pyrimidine metabolism: 2, 3
- Tyrosine metabolism: 2, 2
- Riboflavin metabolism: 2, 2
- PHB byosynthesis: 2, 3
- cyanophycin metabolism: 2, 2
- Polyprenyl Metabolism: 2, 1
- Cofactor biosynthesis: Vitamin B12: 2, 4
- Heme Degradation: 2, 3
- Steroid biosynthesis: 2, 1
- Purine metabolism: 2, 2
- Gluconeogenesis: 2, 2
- Amino Acid Metabolism: 1, 1
- UREA CYCLE: 1, 7
- Lysine metabolism: 1, 1
- Vitamin B12 metabolism: 1, 1
- Heme synthesis: 1, 1
- Folate biosynthesis: 1, 1
- Biomass and maintenance functions: 1, 0
- Respiration: 1, 1
- ROS Detoxification: 1, 1
- Methionine and cysteine metabolism: 1, 1
- Sulfur Cysteine and methionine metabolism: 1, 1
- Glycerolipid metabolism: 1, 1
- Glycolysis/Gluconeogensis/Butanoate metabolism: 1, 3
- Amino acid metabolism: Valine, Leucine and Isoleucine biosynthesis: 1, 3
- Inositol phosphate metabolism: 1, 2
- CoA Biosynthesis: 1, 1
- COA SYNTHESIS: 1, 1
- Calvin cycle/Pentose phosphate pathway: 1, 1
- Butanoate metabolism: 1, 1
- Nucleotide Metabolism: 1, 1
- Cofactor Metabolism: 1, 1
- Phylloquinone biosynthesis: 1, 1
- Cholesterol metabolism: 1, 1
- Terpenoid Biosynthesis: 1, 1
- Transport, Outer Membrane: 1, 0
- Transport, ABC system: 1, 5
- Transport, periplasmatic: 1, 3
- Transport, extracellular: 1, 0
- Cofactor and Prosthetic Group Biosynthesis, Porphyrin and Chlorophyll Metabolism: 1, 2
- Sterol Metabolism: 1, 1
- Hydrogen production: 1, 5
- Nucleotide interconversion: 1, 5
- Carbon fixation: 1, 2
- Tryptophan metabolism: 1, 1
- Urea cycle/amino group metabolism: 1, 1
- beta-Alanine metabolism: 1, 1
- TCA cycle: 1, 1
- Phenylalanine metabolism: 1, 1
- Tetrahydrobiopterin: 1, 1
- Thiamin Biosynthesis: 1, 2
- Peptidoglycan Metabolism: 1, 1

Biomass reaction Autotrophic Biomass Growth: 0.000223 10-Formyltetrahydrofolate [cytosol] + 0.000223 5-Methyltetrahydrofolate [cytosol] + 0.000279 Acetyl-CoA [cytosol] + 0.000223 Cobamide coenzyme [cytosol] + 0.39075 L-Alanine [cytosol] + 0.000223 S-Adenosyl-L-methionine [cytosol] + 0.23195 L-Arginine [cytosol] + 0.18658 L-Asparagine [cytosol] + 0.23149 L-Aspartate [cytosol] + 0.00026324 alpha-Tocopherol [cytosol] + 53.4862 ATP [cytosol] + 0.0034222 beta-Carotene [cytosol] + 1.4478e-05 beta-Tocopherol [cytosol] + 0.004512 Calcium cation [cytosol] + 0.021191 Chlorophyll a [cytosol] + 0.000223 Chorismate [cytosol] + 0.0001675 CoA [cytosol] + 0.0030293 Cobalt ion [cytosol] + 0.1241 CTP [cytosol] + 0.003008 Copper [cytosol] + 0.045834 L-Cysteine [cytosol] + 0.026311 dATP [cytosol] + 0.024022 dCTP [cytosol] + 0.020767 Digalactosyl-diacylglycerol(n-C16) [cytosol] + 0.0015338 Digalactosyl-diacylglycerol(n-C16_1) [cytosol] + 0.0003552 Digalactosyl-diacylglycerol(n-C18_0) [cytosol] + 0.00046418 Digalactosyl-diacylglycerol(n-C18_1) [cytosol] + 0.00046418 Digalactosyl-diacylglycerol(n-C18_1) [cytosol] + 0.0053017 Digalactosyl-diacylglycerol(n-C18_2) [cytosol] + 0.011532 Digalactosyl-diacylglycerol(n-C18_3) [cytosol] + 0.00015136 Digalactosyl-diacylglycerol(n-C18_3) [cytosol] + 0.00062563 Digalactosyl-diacylglycerol(n-C18_4) [cytosol] + 0.024092 dGTP [cytosol] + 0.00022376 delta-Tocopherol [cytosol] + 0.026402 dTTP [cytosol] + 0.025228 Peptidoglycan [periplasm] + 0.0025182 Echinenone [cytosol] + 0.0002233 FAD [cytosol] + 0.006816 Fe2+ [cytosol] + 0.006816 Fe3+ [cytosol] + 0.0016142 gamma-Carotene [cytosol] + 0.25602 L-Glutamine [cytosol] + 0.27871 L-Glutamate [cytosol] + 0.33982 Glycine [cytosol] + 0.21031 Glycogen [cytosol] + 0.000223 Glutathione [cytosol] + 1.4478e-05 gamma-Tocopherol [cytosol] + 0.13259 GTP [cytosol] + 48.7499 H2O [cytosol] + 0.000223 Heme A [cytosol] + 0.000223 Heme O [cytosol] + 0.085649 L-Histidine [cytosol] + 0.28889 L-Isoleucine [cytosol] + 0.1692 Potassium cation [cytosol] + 0.52501 L-Leucine [cytosol] + 0.025228 Lipid A disaccharide [cytosol] + 0.1926 L-Lysine [cytosol] + 3.1267e-05 Malonyl-CoA [cytosol] + 0.090279 L-Methionine [cytosol] + 0.0075733 Magnesium cation [cytosol] + 0.030329 1,2-Diacyl-3-beta-D-galactosyl-sn-glycerol (n-C16) [cytosol] + 0.0017653 1,2-Diacyl-3-beta-D-galactosyl-sn-glycerol (n-C16_1) [cytosol] + 7.8137e-05 1,2-Diacyl-3-beta-D-galactosyl-sn-glycerol (n-C18_0) [cytosol] + 0.00072349 1,2-Diacyl-3-beta-D-galactosyl-sn-glycerol (n-C18_1) [cytosol] + 0.00072349 1,2-Diacyl-3-beta-D-galactosyl-sn-glycerol (n-C18_1) [cytosol] + 0.0096572 1,2-Diacyl-3-beta-D-galactosyl-sn-glycerol (n-C18_2) [cytosol] + 0.014397 1,2-Diacyl-3-beta-D-galactosyl-sn-glycerol (n-C18_3) [cytosol] + 7.2349e-05 1,2-Diacyl-3-beta-D-galactosyl-sn-glycerol (n-C18_3) [cytosol] + 0.00043409 1,2-Diacyl-3-beta-D-galactosyl-sn-glycerol (n-C18_4) [cytosol] + 0.0002233 5,10-Methylenetetrahydrofolate [cytosol] + 0.003029 Manganese [cytosol] + 0.0030293 Molybdate [cytosol] + 0.003787 Sodium cation [cytosol] + 0.0017867 NAD+ [cytosol] + 4.4667e-05 NADH [cytosol] + 0.00011167 NADP+ [cytosol] + 0.000335 NADPH [cytosol] + 0.01136 NH4+ [cytosol] + 0.0079965 Phosphatidylglycerol (dihexadecanoyl, n-C16_0) [cytosol] + 0.00013632 Phosphatidylglycerol (dihexadec-9-enoyl, n-C16_1) [cytosol] + 0.00027416 Phosphatidylglycerol (dioctadecanoyl, n-C18_0) [cytosol] + 0.00051025 Phosphatidylglycerol (dioctadec-9-enoyl, n-C18_1) [cytosol] + 0.00051025 Phosphatidylglycerol (dioctadec-enoyl, n-C18_1) [cytosol] + 0.0051823 Phosphatidylglycerol (dioctadec-9-12-dienoyl, n-C18_2) [cytosol] + 1e-06 Phosphatidylglycerol (dioctadec-6-9-12-trienoyl, n-C18_3) [cytosol] + 0.0012947 Phosphatidylglycerol (dioctadec-9-12-15-trienoyl, n-C18_3) [cytosol] + 1e-06 Phosphatidylglycerol (dioctadec-6-9-12-15-tetraenoyl, n-C18_4) [cytosol] + 0.18473 L-Phenylalanine [cytosol] + 0.00022333 Heme [cytosol] + 0.0016444 Phylloquinone [cytosol] + 0.23611 L-Proline [cytosol] + 0.03327 Putrescine [cytosol] + 0.00022333 Riboflavin [cytosol] + 0.26713 L-Serine [cytosol] + 0.003787 Sulfate [cytosol] + 0.0067443 Spermidine [cytosol] + 0.023887 Sulfoquinovosyldiacylglycerol (n-C16_0) [cytosol] + 0.0027596 Sulfoquinovosyldiacylglycerol (n-C16_1) [cytosol] + 0.00052434 Sulfoquinovosyldiacylglycerol (n-C18_0) [cytosol] + 0.0030684 Sulfoquinovosyldiacylglycerol (n-C18_1) [cytosol] + 0.0030684 Sulfoquinovosyldiacylglycerol (n-C18_1) [cytosol] + 0.0081564 Sulfoquinovosyldiacylglycerol (n-C18_2) [cytosol] + 0.00025246 Sulfoquinovosyldiacylglycerol (n-C18_3) [cytosol] + 0.00034956 Sulfoquinovosyldiacylglycerol (n-C18_3) [cytosol] + 1e-06 Sulfoquinovosyldiacylglycerol (n-C18_4) [cytosol] + 9.8267e-05 Succinyl-CoA [cytosol] + 0.00022333 Tetrahydrofolate [cytosol] + 0.25278 L-Threonine [cytosol] + 0.071297 L-Tryptophan [cytosol] + 0.13426 L-Tyrosine [cytosol] + 5.353e-05 di-trans,poly-cis-Undecaprenyl diphosphate [cytosol] + 0.13735 UTP [cytosol] + 0.31019 L-Valine [cytosol] + 0.0029056 Zeaxanthin [cytosol] + 0.003008 Zinc cation [cytosol] => 53.35 ADP [cytosol] + 53.35 H+ [cytosol] + 53.3462 Orthophosphate [cytosol] + 0.63107 Diphosphate [cytosol]

Biomass reaction Mixotrophic Biomass Growth: 0.000223 10-Formyltetrahydrofolate [cytosol] + 0.000223 5-Methyltetrahydrofolate [cytosol] + 0.000279 Acetyl-CoA [cytosol] + 0.000223 Cobamide coenzyme [cytosol] + 0.39075 L-Alanine [cytosol] + 0.000223 S-Adenosyl-L-methionine [cytosol] + 0.23195 L-Arginine [cytosol] + 0.18658 L-Asparagine [cytosol] + 0.23149 L-Aspartate [cytosol] + 0.00026324 alpha-Tocopherol [cytosol] + 38.5262 ATP [cytosol] + 0.0034222 beta-Carotene [cytosol] + 1.4478e-05 beta-Tocopherol [cytosol] + 0.004512 Calcium cation [cytosol] + 0.021191 Chlorophyll a [cytosol] + 0.000223 Chorismate [cytosol] + 0.0001675 CoA [cytosol] + 0.0030293 Cobalt ion [cytosol] + 0.1241 CTP [cytosol] + 0.003008 Copper [cytosol] + 0.045834 L-Cysteine [cytosol] + 0.026311 dATP [cytosol] + 0.024022 dCTP [cytosol] + 0.020767 Digalactosyl-diacylglycerol(n-C16) [cytosol] + 0.0015338 Digalactosyl-diacylglycerol(n-C16_1) [cytosol] + 0.0003552 Digalactosyl-diacylglycerol(n-C18_0) [cytosol] + 0.00046418 Digalactosyl-diacylglycerol(n-C18_1) [cytosol] + 0.00046418 Digalactosyl-diacylglycerol(n-C18_1) [cytosol] + 0.0053017 Digalactosyl-diacylglycerol(n-C18_2) [cytosol] + 0.011532 Digalactosyl-diacylglycerol(n-C18_3) [cytosol] + 0.00015136 Digalactosyl-diacylglycerol(n-C18_3) [cytosol] + 0.00062563 Digalactosyl-diacylglycerol(n-C18_4) [cytosol] + 0.024092 dGTP [cytosol] + 0.00022376 delta-Tocopherol [cytosol] + 0.026402 dTTP [cytosol] + 0.025228 Peptidoglycan [periplasm] + 0.0025182 Echinenone [cytosol] + 0.0002233 FAD [cytosol] + 0.006816 Fe2+ [cytosol] + 0.006816 Fe3+ [cytosol] + 0.0016142 gamma-Carotene [cytosol] + 0.25602 L-Glutamine [cytosol] + 0.27871 L-Glutamate [cytosol] + 0.33982 Glycine [cytosol] + 0.000223 Glutathione [cytosol] + 1.4478e-05 gamma-Tocopherol [cytosol] + 0.13259 GTP [cytosol] + 33.7899 H2O [cytosol] + 0.000223 Heme A [cytosol] + 0.000223 Heme O [cytosol] + 0.085649 L-Histidine [cytosol] + 0.28889 L-Isoleucine [cytosol] + 0.1692 Potassium cation [cytosol] + 0.52501 L-Leucine [cytosol] + 0.025228 Lipid A disaccharide [cytosol] + 0.1926 L-Lysine [cytosol] + 3.1267e-05 Malonyl-CoA [cytosol] + 0.090279 L-Methionine [cytosol] + 0.0075733 Magnesium cation [cytosol] + 0.030329 1,2-Diacyl-3-beta-D-galactosyl-sn-glycerol (n-C16) [cytosol] + 0.0017653 1,2-Diacyl-3-beta-D-galactosyl-sn-glycerol (n-C16_1) [cytosol] + 7.8137e-05 1,2-Diacyl-3-beta-D-galactosyl-sn-glycerol (n-C18_0) [cytosol] + 0.00072349 1,2-Diacyl-3-beta-D-galactosyl-sn-glycerol (n-C18_1) [cytosol] + 0.00072349 1,2-Diacyl-3-beta-D-galactosyl-sn-glycerol (n-C18_1) [cytosol] + 0.0096572 1,2-Diacyl-3-beta-D-galactosyl-sn-glycerol (n-C18_2) [cytosol] + 0.014397 1,2-Diacyl-3-beta-D-galactosyl-sn-glycerol (n-C18_3) [cytosol] + 7.2349e-05 1,2-Diacyl-3-beta-D-galactosyl-sn-glycerol (n-C18_3) [cytosol] + 0.00043409 1,2-Diacyl-3-beta-D-galactosyl-sn-glycerol (n-C18_4) [cytosol] + 0.0002233 5,10-Methylenetetrahydrofolate [cytosol] + 0.003029 Manganese [cytosol] + 0.0030293 Molybdate [cytosol] + 0.003787 Sodium cation [cytosol] + 0.0017867 NAD+ [cytosol] + 4.4667e-05 NADH [cytosol] + 0.00011167 NADP+ [cytosol] + 0.000335 NADPH [cytosol] + 0.01136 NH4+ [cytosol] + 0.0079965 Phosphatidylglycerol (dihexadecanoyl, n-C16_0) [cytosol] + 0.00013632 Phosphatidylglycerol (dihexadec-9-enoyl, n-C16_1) [cytosol] + 0.00027416 Phosphatidylglycerol (dioctadecanoyl, n-C18_0) [cytosol] + 0.00051025 Phosphatidylglycerol (dioctadec-9-enoyl, n-C18_1) [cytosol] + 0.00051025 Phosphatidylglycerol (dioctadec-enoyl, n-C18_1) [cytosol] + 0.0051823 Phosphatidylglycerol (dioctadec-9-12-dienoyl, n-C18_2) [cytosol] + 1e-06 Phosphatidylglycerol (dioctadec-6-9-12-trienoyl, n-C18_3) [cytosol] + 0.0012947 Phosphatidylglycerol (dioctadec-9-12-15-trienoyl, n-C18_3) [cytosol] + 1e-06 Phosphatidylglycerol (dioctadec-6-9-12-15-tetraenoyl, n-C18_4) [cytosol] + 0.18473 L-Phenylalanine [cytosol] + 0.00022333 Heme [cytosol] + 0.0016444 Phylloquinone [cytosol] + 0.23611 L-Proline [cytosol] + 0.03327 Putrescine [cytosol] + 0.00022333 Riboflavin [cytosol] + 0.26713 L-Serine [cytosol] + 0.003787 Sulfate [cytosol] + 0.0067443 Spermidine [cytosol] + 0.023887 Sulfoquinovosyldiacylglycerol (n-C16_0) [cytosol] + 0.0027596 Sulfoquinovosyldiacylglycerol (n-C16_1) [cytosol] + 0.00052434 Sulfoquinovosyldiacylglycerol (n-C18_0) [cytosol] + 0.0030684 Sulfoquinovosyldiacylglycerol (n-C18_1) [cytosol] + 0.0030684 Sulfoquinovosyldiacylglycerol (n-C18_1) [cytosol] + 0.0081564 Sulfoquinovosyldiacylglycerol (n-C18_2) [cytosol] + 0.00025246 Sulfoquinovosyldiacylglycerol (n-C18_3) [cytosol] + 0.00034956 Sulfoquinovosyldiacylglycerol (n-C18_3) [cytosol] + 1e-06 Sulfoquinovosyldiacylglycerol (n-C18_4) [cytosol] + 9.8267e-05 Succinyl-CoA [cytosol] + 0.00022333 Tetrahydrofolate [cytosol] + 0.25278 L-Threonine [cytosol] + 0.071297 L-Tryptophan [cytosol] + 0.13426 L-Tyrosine [cytosol] + 5.353e-05 di-trans,poly-cis-Undecaprenyl diphosphate [cytosol] + 0.13735 UTP [cytosol] + 0.31019 L-Valine [cytosol] + 0.0029056 Zeaxanthin [cytosol] + 0.003008 Zinc cation [cytosol] => 38.39 ADP [cytosol] + 38.39 H+ [cytosol] + 38.3862 Orthophosphate [cytosol] + 0.63107 Diphosphate [cytosol]